A KEGG organism pathway
Organism: Citrobacter freundii complex sp. CFNIH3 (Prokaryotes > Bacteria > Enterobacteria > Citrobacter) (part 10 of 10)
Genes are placed on KEGG's reference pathway by orthology. The organism may not use every step.

[Further reactions]
- 2-Dehydro-3-deoxy-L-rhamnonate <=> (S)-Lactaldehyde. 2-Dehydro-3-deoxy-L-rhamnonate <=> (S)-Lactaldehyde + Pyruvate (R02261, EC 4.1.2.53). Catalysed by 2-dehydro-3-deoxy-L-rhamnonate aldolase: C2U38_16750.
- Deoxycytidine <=> Deoxyuridine. Deoxycytidine + H2O <=> Deoxyuridine + Ammonia (R02485, EC 3.5.4.5). Catalysed by cytidine deaminase: C2U38_16220.
- Deoxyuridine <=> dUMP. ATP + Deoxyuridine <=> ADP + dUMP (R02099, EC 2.7.1.21). Catalysed by thymidine kinase: C2U38_10990.
- Deoxyuridine <=> dUMP. dUMP + H2O <=> Deoxyuridine + Orthophosphate (R02102, EC 3.1.3.5, 3.1.3.89, 3.1.3.-). Catalysed by 5'-nucleotidase: C2U38_07325; 5'/3'-nucleotidase: C2U38_19945; 5'-nucleotidase: C2U38_24145; 5'-deoxynucleotidase: C2U38_16950; pyrimidine 5'-nucleotidase: C2U38_03170; 5'-nucleotidase / UDP-sugar diphosphatase: ushA.
- Deoxyuridine <=> Uracil. Deoxyuridine + Orthophosphate <=> Uracil + 2-Deoxy-D-ribose 1-phosphate (R02484, EC 2.4.2.3, 2.4.2.4, 2.4.2.1). Catalysed by uridine phosphorylase: C2U38_25440; thymidine phosphorylase: deoA; purine-nucleoside phosphorylase: deoD.
- (R)-Lactaldehyde <=> Methylglyoxal. (R)-Lactaldehyde + NAD+ <=> Methylglyoxal + NADH + H+ (R02527, EC 1.1.1.79). Catalysed by glyoxylate/hydroxypyruvate reductase: C2U38_09185.
- (R)-S-Lactoylglutathione <=> Methylglyoxal. (R)-S-Lactoylglutathione <=> Glutathione + Methylglyoxal (R02530, EC 4.4.1.5). Catalysed by lactoylglutathione lyase: C2U38_11430, C2U38_12770.
- N-Trimethyl-2-aminoethylphosphonate <=> CMP-N-trimethyl-2-aminoethylphosphonate. CTP + N-Trimethyl-2-aminoethylphosphonate <=> Diphosphate + CMP-N-trimethyl-2-aminoethylphosphonate (R02590, EC 2.7.7.15). Catalysed by choline-phosphate cytidylyltransferase: C2U38_04590.
- Mannitol <=> D-Mannitol 1-phosphate. Protein N(pi)-phospho-L-histidine + Mannitol <=> Protein histidine + D-Mannitol 1-phosphate (R02704, EC 2.7.1.197). Catalysed by mannitol PTS system EIIA component: C2U38_00345, C2U38_20875; mannitol PTS system EIICBA or EIICB component: C2U38_00350, C2U38_20870, C2U38_26635.
- beta-D-Fructose 6-phosphate <=> alpha-D-Glucose 6-phosphate. alpha-D-Glucose 6-phosphate <=> beta-D-Fructose 6-phosphate (R02740, EC 5.3.1.9). Catalysed by glucose-6-phosphate isomerase: C2U38_24305; glucose-6-phosphate isomerase, archaeal: C2U38_03445, C2U38_03450.
- 2-Deoxy-D-ribose 1-phosphate <=> 2-Deoxy-D-ribose 5-phosphate (R02749, EC 5.4.2.7). Catalysed by phosphopentomutase: deoB.
- 2-Deoxy-D-ribose 5-phosphate <=> D-Glyceraldehyde 3-phosphate. 2-Deoxy-D-ribose 5-phosphate <=> D-Glyceraldehyde 3-phosphate + Acetaldehyde (R01066, EC 4.1.2.4). Catalysed by deoxyribose-phosphate aldolase: C2U38_03210.
- 2-Deoxy-D-ribose 5-phosphate <=> Deoxyribose. 2-Deoxy-D-ribose 5-phosphate + ADP <=> Deoxyribose + ATP (R02750, EC 2.7.1.15, 2.7.1.229). Catalysed by ribokinase: C2U38_13425, C2U38_25800; deoxyribokinase: rbsK (C2U38_26165).
- 3-Oxoacyl-[acyl-carrier protein] <=> (3R)-3-Hydroxyacyl-[acyl-carrier protein]. (3R)-3-Hydroxyacyl-[acyl-carrier protein] + NADP+ <=> 3-Oxoacyl-[acyl-carrier protein] + NADPH + H+ (R02767, EC 1.1.1.100). Catalysed by 3-oxoacyl-[acyl-carrier protein] reductase: C2U38_00530, C2U38_08405, C2U38_09485.
- (3R)-3-Hydroxyacyl-[acyl-carrier protein] <=> trans-2,3-Dehydroacyl-[acyl-carrier protein]. (3R)-3-Hydroxyacyl-[acyl-carrier protein] <=> trans-2,3-Dehydroacyl-[acyl-carrier protein] + H2O (R10208, EC 4.2.1.59). Catalysed by 3-hydroxyacyl-[acyl-carrier protein] dehydratase / trans-2-decenoyl-[acyl-carrier protein] isomerase: C2U38_08850; 3-hydroxyacyl-[acyl-carrier-protein] dehydratase: fabZ.
- UDP-N-acetylmuramoyl-L-alanine <=> UDP-N-acetylmuramoyl-L-alanyl-D-glutamate. ATP + UDP-N-acetylmuramoyl-L-alanine + D-Glutamate <=> ADP + Orthophosphate + UDP-N-acetylmuramoyl-L-alanyl-D-glutamate (R02783, EC 6.3.2.9). Catalysed by UDP-N-acetylmuramoylalanine--D-glutamate ligase: C2U38_03790.
- UDP-N-acetylmuramoyl-L-alanyl-gamma-D-glutamyl-L-lysine <=> UDPMurNAc(oyl-L-Ala-D-gamma-Glu-L-Lys-D-Ala-D-Ala). ATP + UDP-N-acetylmuramoyl-L-alanyl-gamma-D-glutamyl-L-lysine + D-Alanyl-D-alanine <=> ADP + Orthophosphate + UDPMurNAc(oyl-L-Ala-D-gamma-Glu-L-Lys-D-Ala-D-Ala) (R04573, EC 6.3.2.10). Catalysed by UDP-N-acetylmuramoyl-tripeptide--D-alanyl-D-alanine ligase: C2U38_03780.
- UDPMurNAc(oyl-L-Ala-D-gamma-Glu-L-Lys-D-Ala-D-Ala) <=> MurAc(oyl-L-Ala-D-gamma-Glu-L-Lys-D-Ala-D-Ala)-diphospho-undecaprenol. UDPMurNAc(oyl-L-Ala-D-gamma-Glu-L-Lys-D-Ala-D-Ala) + di-trans,poly-cis-Undecaprenyl phosphate <=> UMP + MurAc(oyl-L-Ala-D-gamma-Glu-L-Lys-D-Ala-D-Ala)-diphospho-undecaprenol (R05629, EC 2.7.8.13). Catalysed by phospho-N-acetylmuramoyl-pentapeptide-transferase: C2U38_03785.
- MurAc(oyl-L-Ala-D-gamma-Glu-L-Lys-D-Ala-D-Ala)-diphospho-undecaprenol <=> Undecaprenyl-diphospho-N-acetylmuramoyl-(N-acetylglucosamine)-L-alanyl-gamma-D-glutamyl-L-lysyl-D-alanyl-D-alanine. MurAc(oyl-L-Ala-D-gamma-Glu-L-Lys-D-Ala-D-Ala)-diphospho-undecaprenol + UDP-N-acetyl-alpha-D-glucosamine <=> Undecaprenyl-diphospho-N-acetylmuramoyl-(N-acetylglucosamine)-L-alanyl-gamma-D-glutamyl-L-lysyl-D-alanyl-D-alanine + UDP (R05662, EC 2.4.1.227). Catalysed by UDP-N-acetylglucosamine--N-acetylmuramyl-(pentapeptide) pyrophosphoryl-undecaprenol N-acetylglucosamine transferase: murG.
- XTP <=> Xanthosine 5'-phosphate. XTP + H2O <=> Xanthosine 5'-phosphate + Diphosphate (R02720, EC 3.6.1.66). Catalysed by XTP/dITP diphosphohydrolase: C2U38_21000.
- Pantetheine <=> Pantetheine 4'-phosphate. ATP + Pantetheine <=> ADP + Pantetheine 4'-phosphate (R02971, EC 2.7.1.33). Catalysed by type I pantothenate kinase: C2U38_24585.
- UDP-N-acetylmuramoyl-L-alanine <=> UDP-N-acetylmuramate. ATP + UDP-N-acetylmuramate + L-Alanine <=> ADP + Orthophosphate + UDP-N-acetylmuramoyl-L-alanine (R03193, EC 6.3.2.8). Catalysed by UDP-N-acetylmuramate--alanine ligase: C2U38_03805.
- O-Acetyl-L-homoserine <=> L-Cystathionine. O-Acetyl-L-homoserine + L-Cysteine <=> L-Cystathionine + Acetate (R03217, EC 2.5.1.48). Catalysed by cystathionine gamma-synthase: C2U38_24785.
- Pseudouridine <=> Pseudouridine 5'-phosphate. ATP + Pseudouridine <=> ADP + Pseudouridine 5'-phosphate (R03315, EC 2.7.1.83). Catalysed by pseudouridine kinase: C2U38_16330.
- (R)-3-(4-Hydroxyphenyl)lactate <=> 3-(4-Hydroxyphenyl)pyruvate. (R)-3-(4-Hydroxyphenyl)lactate + NAD+ <=> 3-(4-Hydroxyphenyl)pyruvate + NADH + H+ (R03337, EC 1.1.1.237). Catalysed by hydroxycarboxylate dehydrogenase B: C2U38_08175.
- (R)-3-(4-Hydroxyphenyl)lactate <=> 3-(4-Hydroxyphenyl)pyruvate. (R)-3-(4-Hydroxyphenyl)lactate + NADP+ <=> 3-(4-Hydroxyphenyl)pyruvate + NADPH + H+ (R03339, EC 1.1.1.237). Catalysed by hydroxycarboxylate dehydrogenase B: C2U38_08175.
- 3-(2,3-Dihydroxyphenyl)propanoate <=> 2-Hydroxy-6-oxonona-2,4-diene-1,9-dioate. 3-(2,3-Dihydroxyphenyl)propanoate + Oxygen <=> 2-Hydroxy-6-oxonona-2,4-diene-1,9-dioate (R04376, EC 1.13.11.16). Catalysed by 2,3-dihydroxyphenylpropionate 1,2-dioxygenase: mhpB.
- 2-Carboxy-2,5-dihydro-5-oxofuran-2-acetate <=> 2-Oxo-2,3-dihydrofuran-5-acetate. 2-Carboxy-2,5-dihydro-5-oxofuran-2-acetate <=> 2-Oxo-2,3-dihydrofuran-5-acetate + CO2 (R03470, EC 4.1.1.44). Catalysed by 4-carboxymuconolactone decarboxylase: C2U38_24765.
- 2',3'-Cyclic AMP <=> 3'-AMP. 2',3'-Cyclic AMP + H2O <=> 3'-AMP (R03537, EC 3.1.4.16). Catalysed by 2',3'-cyclic-nucleotide 2'-phosphodiesterase / 3'-nucleotidase: cpdB (C2U38_02110).
- 3'-AMP <=> Adenosine. 3'-AMP + H2O <=> Adenosine + Orthophosphate (R01562, EC 3.1.3.6). Catalysed by 2',3'-cyclic-nucleotide 2'-phosphodiesterase / 3'-nucleotidase: cpdB; 5'/3'-nucleotidase: C2U38_19945.
- 2',3'-Cyclic UMP <=> 3'-UMP. 2',3'-Cyclic UMP + H2O <=> 3'-UMP (R03538, EC 3.1.4.16). Catalysed by 2',3'-cyclic-nucleotide 2'-phosphodiesterase / 3'-nucleotidase: cpdB.
- 3'-UMP <=> Uridine. 3'-UMP + H2O <=> Uridine + Orthophosphate (R01877, EC 3.1.3.6). Catalysed by 2',3'-cyclic-nucleotide 2'-phosphodiesterase / 3'-nucleotidase: cpdB; 5'/3'-nucleotidase: C2U38_19945.
- Carbamate <=> Carbamoyl phosphate. ATP + Carbamate <=> ADP + Carbamoyl phosphate (R01395, EC 2.7.2.2, 6.3.5.5). Catalysed by carbamate kinase: arcC, C2U38_20500, C2U38_20825; carbamoyl-phosphate synthase large subunit: carB; carbamoyl-phosphate synthase small subunit: C2U38_03490.
- L-Selenocysteine <=> L-Alanine + Hydrogen selenide. L-Selenocysteine + Reduced acceptor <=> Hydrogen selenide + L-Alanine + Acceptor (R03599, EC 4.4.1.16). Catalysed by cysteine desulfurase / selenocysteine lyase: C2U38_13205.
- Hydrogen selenide <=> Selenophosphoric acid. ATP + Hydrogen selenide + H2O <=> AMP + Selenophosphoric acid + Orthophosphate (R03595, EC 2.7.9.3). Catalysed by selenide, water dikinase: C2U38_13700.
- Selenophosphoric acid <=> L-Selenocysteinyl-tRNA(Sec). L-Seryl-tRNA(Sec) + Selenophosphoric acid <=> L-Selenocysteinyl-tRNA(Sec) + Orthophosphate (R08219, EC 2.9.1.1). Catalysed by L-seryl-tRNA(Ser) seleniumtransferase: C2U38_02275, C2U38_26655.
- Linoleate <=> Phosphatidylcholine. Phosphatidylcholine + H2O <=> 1-Acyl-sn-glycero-3-phosphocholine + Linoleate (R07064, EC 3.1.1.4). Catalysed by phospholipase A1/A2: C2U38_25490.
- Glutaminyl-tRNA <=> L-Glutamine. ATP + L-Glutamine + tRNA(Gln) <=> AMP + Diphosphate + Glutaminyl-tRNA (R03652, EC 6.1.1.18). Catalysed by glutaminyl-tRNA synthetase: C2U38_07355.
- Phylloquinone <=> Phylloquinol. Phylloquinone + NADH + H+ <=> Phylloquinol + NAD+ (R03816, EC 1.6.5.2). Catalysed by NAD(P)H dehydrogenase (quinone): C2U38_09115; NAD(P)H dehydrogenase (quinone): C2U38_02100.
- 2',3'-Cyclic CMP <=> 3'-CMP. 2',3'-Cyclic CMP + H2O <=> 3'-CMP (R03929, EC 3.1.4.16). Catalysed by 2',3'-cyclic-nucleotide 2'-phosphodiesterase / 3'-nucleotidase: cpdB.
- 3'-CMP <=> Cytidine. 3'-CMP + H2O <=> Cytidine + Orthophosphate (R02370, EC 3.1.3.6). Catalysed by 2',3'-cyclic-nucleotide 2'-phosphodiesterase / 3'-nucleotidase: cpdB; 5'/3'-nucleotidase: C2U38_19945.
- 3-Hydroxyisovaleryl-CoA <=> 3-Methylcrotonyl-CoA. 3-Hydroxyisovaleryl-CoA <=> 3-Methylcrotonyl-CoA + H2O (R04137, EC 4.2.1.17). Catalysed by 3-hydroxyacyl-CoA dehydrogenase / enoyl-CoA hydratase / 3-hydroxybutyryl-CoA epimerase: fadJ; 3-hydroxyacyl-CoA dehydrogenase / enoyl-CoA hydratase / 3-hydroxybutyryl-CoA epimerase / enoyl-CoA isomerase: fadB.
- alpha-D-Galactosyl-(1->4)-beta-D-galactosyl-(1->4)-beta-D-glucosyl-(1<->1)-ceramide <=> Lactosylceramide. alpha-D-Galactosyl-(1->4)-beta-D-galactosyl-(1->4)-beta-D-glucosyl-(1<->1)-ceramide + H2O <=> D-Galactose + Lactosylceramide (R03618, EC 3.2.1.22). Catalysed by alpha-galactosidase: C2U38_23485.
- (2S,3S)-3-Hydroxy-2-methylbutanoyl-CoA <=> 2-Methylacetoacetyl-CoA. (2S,3S)-3-Hydroxy-2-methylbutanoyl-CoA + NAD+ <=> 2-Methylacetoacetyl-CoA + NADH + H+ (R04203, EC 1.1.1.35). Catalysed by 3-hydroxyacyl-CoA dehydrogenase / enoyl-CoA hydratase / 3-hydroxybutyryl-CoA epimerase: fadJ; 3-hydroxyacyl-CoA dehydrogenase / enoyl-CoA hydratase / 3-hydroxybutyryl-CoA epimerase / enoyl-CoA isomerase: fadB.
- (2S,3S)-3-Hydroxy-2-methylbutanoyl-CoA <=> 2-Methylbut-2-enoyl-CoA. (2S,3S)-3-Hydroxy-2-methylbutanoyl-CoA <=> 2-Methylbut-2-enoyl-CoA + H2O (R04204, EC 4.2.1.17). Catalysed by 3-hydroxyacyl-CoA dehydrogenase / enoyl-CoA hydratase / 3-hydroxybutyryl-CoA epimerase: fadJ; 3-hydroxyacyl-CoA dehydrogenase / enoyl-CoA hydratase / 3-hydroxybutyryl-CoA epimerase / enoyl-CoA isomerase: fadB.
- 3-(3-Hydroxyphenyl)propanoic acid <=> 3-(2,3-Dihydroxyphenyl)propanoate. 3-(3-Hydroxyphenyl)propanoic acid + Oxygen + NADH + H+ <=> 3-(2,3-Dihydroxyphenyl)propanoate + H2O + NAD+ (R06786, EC 1.14.13.127). Catalysed by 3-(3-hydroxy-phenyl)propionate hydroxylase: mhpA.
- Phenylpropanoate <=> cis-3-(Carboxy-ethyl)-3,5-cyclo-hexadiene-1,2-diol. Phenylpropanoate + Oxygen + NADH + H+ <=> cis-3-(Carboxy-ethyl)-3,5-cyclo-hexadiene-1,2-diol + NAD+ (R06782, EC 1.14.12.19). Catalysed by 3-phenylpropionate/trans-cinnamate dioxygenase ferredoxin reductase component: C2U38_18480; 3-phenylpropionate/trans-cinnamate dioxygenase subunit alpha: C2U38_18460; 3-phenylpropionate/trans-cinnamate dioxygenase subunit beta: C2U38_18465; 3-phenylpropionate/trans-cinnamate dioxygenase ferredoxin component: C2U38_18470.
- cis-3-(Carboxy-ethyl)-3,5-cyclo-hexadiene-1,2-diol <=> 3-(2,3-Dihydroxyphenyl)propanoate. cis-3-(Carboxy-ethyl)-3,5-cyclo-hexadiene-1,2-diol + NAD+ <=> 3-(2,3-Dihydroxyphenyl)propanoate + NADH + H+ (R06784, EC 1.3.1.87). Catalysed by 2,3-dihydroxy-2,3-dihydrophenylpropionate dehydrogenase: C2U38_18475.
- L-Selenocysteine <=> L-Selenocystathionine. O-Phosphorylhomoserine + L-Selenocysteine <=> L-Selenocystathionine + Orthophosphate (R04944, EC 2.5.1.48). Catalysed by cystathionine gamma-synthase: C2U38_24785.
- L-Selenocystathionine <=> Selenohomocysteine. L-Selenocystathionine + H2O <=> Selenohomocysteine + Ammonia + Pyruvate (R04941, EC 4.4.1.13). Catalysed by cysteine-S-conjugate beta-lyase: C2U38_02910, C2U38_21680; cysteine-S-conjugate beta-lyase: C2U38_12615, C2U38_19115.
- Selenohomocysteine <=> L-Selenomethionine. Selenohomocysteine + 5-Methyltetrahydropteroyltri-L-glutamate <=> L-Selenomethionine + Tetrahydropteroyltri-L-glutamate (R09365, EC 2.1.1.13, 2.1.1.14). Catalysed by 5-methyltetrahydrofolate--homocysteine methyltransferase: C2U38_24350; 5-methyltetrahydropteroyltriglutamate--homocysteine methyltransferase: C2U38_25450.
- L-Selenomethionine <=> Methaneselenol. L-Selenomethionine + H2O <=> Methaneselenol + Ammonia + 2-Oxobutanoate (R04770, EC 4.4.1.11). Catalysed by methionine-gamma-lyase: megL.
- L-Selenomethionine <=> Selenomethionyl-tRNA(Met). ATP + L-Selenomethionine + tRNA(Met) <=> AMP + Diphosphate + Selenomethionyl-tRNA(Met) (R04773, EC 6.1.1.10). Catalysed by methionyl-tRNA synthetase: metG (C2U38_16080).
- L-Selenocysteine <=> L-Selenocystathionine. O-Succinyl-L-homoserine + L-Selenocysteine <=> L-Selenocystathionine + Succinate (R04946, EC 2.5.1.48). Catalysed by cystathionine gamma-synthase: C2U38_24785.
- 2',3'-Cyclic GMP <=> Guanosine 3'-phosphate. 2',3'-Cyclic GMP + H2O <=> Guanosine 3'-phosphate (R05135, EC 3.1.4.16). Catalysed by 2',3'-cyclic-nucleotide 2'-phosphodiesterase / 3'-nucleotidase: cpdB.
- Guanosine 3'-phosphate <=> Guanosine. Guanosine 3'-phosphate + H2O <=> Guanosine + Orthophosphate (R02148, EC 3.1.3.6). Catalysed by 2',3'-cyclic-nucleotide 2'-phosphodiesterase / 3'-nucleotidase: cpdB; 5'/3'-nucleotidase: C2U38_19945.
- trans-3-Chloroallyl aldehyde <=> trans-3-Chloro-2-propene-1-ol. trans-3-Chloro-2-propene-1-ol + NAD+ <=> trans-3-Chloroallyl aldehyde + NADH + H+ (R05233, EC 1.1.1.1). Catalysed by S-(hydroxymethyl)glutathione dehydrogenase / alcohol dehydrogenase: C2U38_11665; acetaldehyde dehydrogenase / alcohol dehydrogenase: C2U38_10995; alcohol dehydrogenase: fucO, C2U38_26665.
- cis-3-Chloroallyl aldehyde <=> cis-3-Chloro-2-propene-1-ol. cis-3-Chloro-2-propene-1-ol + NAD+ <=> cis-3-Chloroallyl aldehyde + NADH + H+ (R05234, EC 1.1.1.1). Catalysed by S-(hydroxymethyl)glutathione dehydrogenase / alcohol dehydrogenase: C2U38_11665; acetaldehyde dehydrogenase / alcohol dehydrogenase: C2U38_10995; alcohol dehydrogenase: fucO, C2U38_26665.
- cis-2-Chloro-4-carboxymethylenebut-2-en-1,4-olide <=> 2-Chloromaleylacetate. cis-2-Chloro-4-carboxymethylenebut-2-en-1,4-olide + H2O <=> 2-Chloromaleylacetate (R05511, EC 3.1.1.45). Catalysed by carboxymethylenebutenolidase: C2U38_25445.
- D-Galactarate <=> 5-Dehydro-4-deoxy-D-glucarate. D-Galactarate <=> 5-Dehydro-4-deoxy-D-glucarate + H2O (R05608, EC 4.2.1.42). Catalysed by galactarate dehydratase: garD (C2U38_22600); L-talarate/galactarate dehydratase: C2U38_11960.
- Reduced riboflavin <=> Riboflavin. Reduced riboflavin + NADP+ <=> Riboflavin + NADPH + H+ (R05707, EC 1.5.1.41). Catalysed by NAD(P)H-flavin reductase: C2U38_25385.
- Cobalt-precorrin 3 <=> Cobalt-precorrin 4. Cobalt-precorrin 3 + S-Adenosyl-L-methionine <=> Cobalt-precorrin 4 + S-Adenosyl-L-homocysteine (R05809, EC 2.1.1.131). Catalysed by precorrin-3B C17-methyltransferase / cobalt-factor III methyltransferase: cobJ.
- D-Sorbitol <=> Sorbitol 6-phosphate. Protein N(pi)-phospho-L-histidine + D-Sorbitol <=> Protein histidine + Sorbitol 6-phosphate (R05820, EC 2.7.1.198). Catalysed by glucitol/sorbitol PTS system EIIA component: C2U38_19520; glucitol/sorbitol PTS system EIIB component: srlE (C2U38_19515); glucitol/sorbitol PTS system EIIC component: srlA (C2U38_19510).
- Sorbitol 6-phosphate <=> Sorbose 1-phosphate. Sorbitol 6-phosphate + NADP+ <=> Sorbose 1-phosphate + NADPH + H+ (R03234, EC 1.1.1.-). Catalysed by L-sorbose 1-phosphate reductase: C2U38_20865.
- Sorbitol 6-phosphate <=> D-Fructose 6-phosphate. Sorbitol 6-phosphate + NAD+ <=> D-Fructose 6-phosphate + NADH + H+ (R07133, EC 1.1.1.140). Catalysed by sorbitol-6-phosphate 2-dehydrogenase: C2U38_00355, C2U38_19525.
- L-Allothreonine <=> Glycine. L-Allothreonine <=> Glycine + Acetaldehyde (R06171, EC 4.1.2.48). Catalysed by threonine aldolase: C2U38_15950.
- (R,R)-Tartaric acid <=> 2-Hydroxy-3-oxosuccinate. (R,R)-Tartaric acid + NAD+ <=> 2-Hydroxy-3-oxosuccinate + NADH + H+ (R06180, EC 1.1.1.93). Catalysed by tartrate dehydrogenase/decarboxylase / D-malate dehydrogenase: C2U38_10335.
- Quinate <=> 3-Dehydroquinate. Quinate + NADP+ <=> 3-Dehydroquinate + NADPH + H+ (R06846, EC 1.1.1.282). Catalysed by quinate/shikimate dehydrogenase: C2U38_13295.
- 1-(1-Alkenyl)-sn-glycero-3-phosphoethanolamine <=> O-1-Alk-1-enyl-2-acyl-sn-glycero-3-phosphoethanolamine. O-1-Alk-1-enyl-2-acyl-sn-glycero-3-phosphoethanolamine + H2O <=> 1-(1-Alkenyl)-sn-glycero-3-phosphoethanolamine + Carboxylate (R07379, EC 3.1.1.4). Catalysed by phospholipase A1/A2: C2U38_25490.
- (R)-Lipoate <=> Lipoyl-AMP. ATP + (R)-Lipoate <=> Diphosphate + Lipoyl-AMP (R07770, EC 6.3.1.20). Catalysed by lipoate---protein ligase: lplA.
- 4-Fluoromuconolactone <=> 2-Maleylacetate. 4-Fluoromuconolactone + H2O <=> 2-Maleylacetate + Hydrofluoric acid (R08121, EC 3.1.1.45). Catalysed by carboxymethylenebutenolidase: C2U38_25445.
- Reduced riboflavin <=> Riboflavin. Reduced riboflavin + NAD+ <=> Riboflavin + NADH + H+ (R09750, EC 1.5.1.41). Catalysed by NAD(P)H-flavin reductase: C2U38_25385.
- Linamarin <=> Acetone cyanohydrin. Linamarin + H2O <=> Acetone cyanohydrin + beta-D-Glucose (R10040, EC 3.2.1.21). Catalysed by beta-glucosidase: C2U38_16135.
- Biotin sulfoxide <=> Biotin. Biotin sulfoxide + NADPH + H+ <=> Biotin + NADP+ + H2O (R10127, EC 1.-.-.-). Catalysed by biotin/methionine sulfoxide reductase: C2U38_00130.
- Propane-1,2-diol <=> Hydroxyacetone. Propane-1,2-diol + NAD+ <=> Hydroxyacetone + NADH + H+ (R10717, EC 1.1.1.6). Catalysed by glycerol dehydrogenase: gldA.
- L-Allothreonine <=> L-2-Amino-3-oxobutanoic acid. L-Allothreonine + NADP+ <=> L-2-Amino-3-oxobutanoic acid + NADPH + H+ (R10851, EC 1.1.1.381). Catalysed by 3-hydroxy acid dehydrogenase / malonic semialdehyde reductase: C2U38_12350.
- (S)-2-Aminobutanoate <=> 2-Oxobutanoate. (S)-2-Aminobutanoate + 2-Oxoglutarate <=> 2-Oxobutanoate + L-Glutamate (R10991, EC 2.6.1.42). Catalysed by branched-chain amino acid aminotransferase: C2U38_25720.
- (S)-2-Aminobutanoate <=> gamma-L-Glutamyl-L-2-aminobutyrate. ATP + L-Glutamate + (S)-2-Aminobutanoate <=> ADP + Orthophosphate + gamma-L-Glutamyl-L-2-aminobutyrate (R10993, EC 6.3.2.2). Catalysed by glutamate---cysteine ligase: gshA.
- gamma-L-Glutamyl-L-2-aminobutyrate <=> Ophthalmate. ATP + gamma-L-Glutamyl-L-2-aminobutyrate + Glycine <=> ADP + Orthophosphate + Ophthalmate (R10994, EC 6.3.2.3). Catalysed by glutathione synthase: C2U38_20955.
- (R)-Lipoate <=> Enzyme N6-(lipoyl)lysine. ATP + (R)-Lipoate + [Lipoyl-carrier protein]-L-lysine <=> Protein N6-(lipoyl)lysine + AMP + Diphosphate (R11143, EC 6.3.1.20). Catalysed by lipoate---protein ligase: lplA.
- H. pylori KDO2-lipid IVA <=> Stearoyl-KDO2-lipid IVA. Octadecanoyl-[acyl-carrier protein] + H. pylori KDO2-lipid IVA <=> Stearoyl-KDO2-lipid IVA + Acyl-carrier protein (R12193, EC 2.3.1.-). Catalysed by Kdo2-lipid IVA lauroyltransferase/acyltransferase: C2U38_09290.
- Acyl-[acyl-carrier protein] <=> Acyl phosphate. Acyl-[acyl-carrier protein] + Orthophosphate <=> Acyl phosphate + Acyl-carrier protein (R12240, EC 2.3.1.274). Catalysed by phosphate acyltransferase: C2U38_09470.
- (R)-Lipoate <=> Lipoylprotein. ATP + (R)-Lipoate + Glycine cleavage system H <=> Lipoylprotein + AMP + Diphosphate (R12433, EC 6.3.1.20). Catalysed by lipoate---protein ligase: lplA.
- Dihydrolipoate <=> Dihydrolipoyl-AMP. ATP + Dihydrolipoate <=> Dihydrolipoyl-AMP + Diphosphate (R12434). Catalysed by lipoate---protein ligase: lplA.
- Daidzin <=> Daidzein. Daidzin + H2O <=> Daidzein + beta-D-Glucose (R13051, EC 3.2.1.21). Catalysed by beta-glucosidase: C2U38_16135.
- Acyl-[acyl-carrier protein] + Malonyl-[acyl-carrier protein] <=> 3-Oxoacyl-[acyl-carrier protein] + CO2 + Acyl-carrier protein (R02768, EC 2.3.1.179, 2.3.1.41). Catalysed by 3-oxoacyl-[acyl-carrier-protein] synthase I: C2U38_00540, C2U38_17135; 3-oxoacyl-[acyl-carrier-protein] synthase II: C2U38_00525, C2U38_09495.

[Other genes on the map]
- petA (C2U38_08995): ubiquinol-cytochrome c reductase iron-sulfur subunit [K00411; EC 7.1.1.8]
- C2U38_08990: cytochrome b [K00412]
- C2U38_08985: cytochrome c1 [K00413]
- C2U38_07730: cytochrome bd-I oxidase subunit CydX [K00424; EC 7.1.1.7]
- C2U38_25870: F0F1 ATP synthase subunit A [K02108]
- C2U38_25880: ATP synthase subunit B [K02109]
- C2U38_25875: ATP synthase subunit C [K02110]
- atpA (C2U38_25890): F0F1 ATP synthase subunit alpha [K02111; EC 7.1.2.2, 7.2.2.1]
- atpD (C2U38_25900): F0F1 ATP synthase subunit beta [K02112; EC 7.1.2.2, 7.2.2.1]
- C2U38_25885: F0F1 ATP synthase subunit delta [K02113]
- atpC (C2U38_25905): ATP synthase epsilon chain [K02114]
- C2U38_25895: F0F1 ATP synthase subunit gamma [K02115]
- C2U38_05690: cytochrome o ubiquinol oxidase subunit III [K02299]
- C2U38_05685: cytochrome o ubiquinol oxidase subunit IV [K02300]
- C2U38_20250: L-fucose mutarotase [K02431; EC 5.1.3.29]
- C2U38_07345: glucosamine-6-phosphate deaminase [K02564; EC 3.5.99.6]
- C2U38_26505: lipopolysaccharide heptosyltransferase RfaC [K02841; EC 2.4.99.23]
- C2U38_26510: ADP-heptose--LPS heptosyltransferase [K02843; EC 2.4.99.24]
- C2U38_26475: glycosyltransferase family 1 protein [K02844; EC 2.4.1.-]
- C2U38_26500: O-antigen ligase RfaL [K02847; EC 2.4.99.26]
- C2U38_26480: lipopolysaccharide core heptose(I) kinase RfaP [K02848; EC 2.7.1.235]
- C2U38_26470: lipopolysaccharide core heptosyltransferase RfaQ [K02849; EC 2.4.99.25]
- C2U38_26535: lipopolysaccharide core heptose(II) kinase RfaY [K02850; EC 2.7.1.-]
- C2U38_26485: lipopolysaccharide 3-alpha-galactosyltransferase [K03275; EC 2.4.1.-]
- C2U38_26490: UDP-glucose--(galactosyl) LPS alpha1,2-glucosyltransferase [K03279; EC 2.4.1.58]
- C2U38_16390: pentaheme c-type cytochrome TorC [K03532]
- C2U38_16380: molecular chaperone TorD [K03533]
- C2U38_03770: peptidoglycan glycosyltransferase FtsI [K03587; EC 3.4.16.4]
- C2U38_10215: peptidoglycan synthase [K03587; EC 3.4.16.4]
- C2U38_22955: monofunctional biosynthetic peptidoglycan transglycosylase [K03814; EC 2.4.99.28]
- C2U38_00360: FAD-dependent oxidoreductase [K03885; EC 1.6.5.9]
- C2U38_09680: NAD(P)/FAD-dependent oxidoreductase [K03885; EC 1.6.5.9]
- mrcB (C2U38_04080): penicillin-binding protein 1B [K05365; EC 2.4.99.28, 3.4.16.4]
- C2U38_00975: carboxypeptidase/penicillin-binding protein 1A [K05366; EC 2.4.99.28, 3.4.16.4]
- C2U38_18305: penicillin-binding protein 1C [K05367; EC 2.4.99.28]
- C2U38_07150: penicillin-binding protein 2 [K05515; EC 3.4.16.4]
- mrdA (C2U38_10060): penicillin-binding protein 2 [K05515; EC 3.4.16.4]
- C2U38_07135: serine-type D-Ala-D-Ala carboxypeptidase [K07258; EC 3.4.16.4]
- C2U38_08365: serine-type D-Ala-D-Ala carboxypeptidase [K07258; EC 3.4.16.4]
- C2U38_15425: serine-type D-Ala-D-Ala carboxypeptidase DacD [K07258; EC 3.4.16.4]
- C2U38_22830: serine-type D-Ala-D-Ala carboxypeptidase [K07259; EC 3.4.16.4, 3.4.21.-]
- C2U38_25210: alpha-glucosidase [K15922; EC 3.2.1.199]
- C2U38_04955: cytochrome bd-II oxidase subunit CbdX [K22501; EC 7.1.1.7]
- C2U38_05100: cytochrome bd-II oxidase subunit CbdX [K22501; EC 7.1.1.7]
- C2U38_22690: SCP2 domain-containing protein [K24843]
- C2U38_10365: isomerase/hydrolase [K29029; EC 5.3.2.2]

This pathway is Metabolic pathways - Citrobacter freundii complex sp. CFNIH3.
KEGG pathway cfq01100

[Modules complete in this genome]
- Valine/isoleucine biosynthesis, pyruvate => valine / 2-oxobutanoate => isoleucine (M00019)
- Serine biosynthesis, glycerate-3P => serine (M00020)
- Cysteine biosynthesis, serine => cysteine (M00021)
- Shikimate pathway, phosphoenolpyruvate + erythrose-4P => chorismate (M00022)
- Tryptophan biosynthesis, chorismate => tryptophan (M00023)
- Phenylalanine biosynthesis, chorismate => phenylpyruvate => phenylalanine (M00024)
- Tyrosine biosynthesis, chorismate => HPP => tyrosine (M00025)
- Riboflavin biosynthesis, plants and bacteria, GTP => riboflavin/FMN/FAD (M00125)
- Tetrahydrofolate biosynthesis, GTP => THF (M00126)
- Fumarate reductase, prokaryotes (M00150)
- C10-C20 isoprenoid biosynthesis, bacteria (M00364)
- Histidine biosynthesis, PRPP => histidine (M00026)
- Ornithine biosynthesis, glutamate => ornithine (M00028)
- Thiamine biosynthesis, prokaryotes, AIR (+ DXP/tyrosine) => TMP/TPP (M00127)
- De novo purine biosynthesis, PRPP + glutamine => IMP (M00048)
- Adenine ribonucleotide biosynthesis, IMP => ADP,ATP (M00049)
- Guanine ribonucleotide biosynthesis, IMP => GDP,GTP (M00050)
- De novo pyrimidine biosynthesis, glutamine (+ PRPP) => UMP (M00051)
- Pyrimidine ribonucleotide biosynthesis, UMP => UDP/UTP,CDP/CTP (M00052)
- Deoxyribonucleotide biosynthesis, ADP/GDP/CDP/UDP => dATP/dGTP/dCTP/dUTP (M00053)
- beta-Oxidation, acyl-CoA synthesis (M00086)
- GABA biosynthesis, prokaryotes, putrescine => GABA (M00136)
- KDO2-lipid A biosynthesis, Raetz pathway, LpxL-LpxM type (M00060)
- Glucuronate degradation, glucuronate => pyruvate + glyceraldehyde-3P (M00061)
- CMP-KDO biosynthesis, ribulose-5P => CMP-KDO (M00063)
- ADP-LDmanHep biosynthesis, sedoheptulose-7P => ADP-LDmanHep (M00064)
- Cytochrome bd ubiquinol oxidase (M00153)
- Histidine degradation, histidine => N-formiminoglutamate => glutamate (M00045)
- NADH:quinone oxidoreductase, prokaryotes (M00144)
- Succinate dehydrogenase, prokaryotes (M00149)
- Citrate cycle, first carbon oxidation, oxaloacetate => 2-oxoglutarate (M00010)
- Citrate cycle, second carbon oxidation, 2-oxoglutarate => oxaloacetate (M00011)
- Glyoxylate cycle (M00012)
- Glycolysis, core module involving three-carbon compounds (M00002)
- Gluconeogenesis, oxaloacetate => fructose-6P (M00003)
- Pentose phosphate pathway (Pentose phosphate cycle) (M00004)
- PRPP biosynthesis, ribose-5P => PRPP (M00005)
- Pentose phosphate pathway, oxidative phase, glucose-6P => ribulose-5P (M00006)
- Glycolysis (Embden-Meyerhof pathway), glucose => pyruvate (M00001)
- NAD biosynthesis, aspartate => quinolinate => NAD (M00115)
- Menaquinone biosynthesis, chorismate (+ polyprenyl-PP) => menaquinol (M00116)
- Ubiquinone biosynthesis, prokaryotes, chorismate (+ polyprenyl-PP) => ubiquinol (M00117)
- Glutathione biosynthesis, glutamate => glutathione (M00118)
- Pantothenate biosynthesis, valine/L-aspartate => pantothenate (M00119)
- Pentose phosphate pathway, non-oxidative phase, fructose-6P => ribose-5P (M00007)
- Entner-Doudoroff pathway, glucose-6P => glyceraldehyde-3P + pyruvate (M00008)
- Citrate cycle (TCA cycle, Krebs cycle) (M00009)
- Proline biosynthesis, glutamate => proline (M00015)
- Lysine biosynthesis, succinyl-DAP pathway, aspartate => lysine (M00016)
- Methionine biosynthesis, aspartate => homoserine => methionine (M00017)
- Threonine biosynthesis, aspartate => homoserine => threonine (M00018)
- Coenzyme A biosynthesis, pantothenate => CoA (M00120)
- Heme biosynthesis, plants and bacteria, glutamate => heme (M00121)
- Cobalamin biosynthesis, cobyrinate a,c-diamide => cobalamin (M00122)
- Biotin biosynthesis, pimeloyl-ACP/CoA => biotin (M00123)
- Pyridoxal phosphate biosynthesis, erythrose-4P => pyridoxal-P (M00124)
- C5 isoprenoid biosynthesis, non-mevalonate pathway (M00096)
- Assimilatory sulfate reduction, sulfate => H2S (M00176)
- Trans-cinnamate degradation, trans-cinnamate => acetyl-CoA (M00545)
- Cytochrome bc1 complex respiratory unit (M00151)
- UDP-Glc biosynthesis, Glc => UDP-Glc (M00549)
- Ascorbate degradation, ascorbate => D-xylulose-5P (M00550)
- Glycine cleavage system (M00621)
- Galactose degradation, Leloir pathway, galactose => alpha-D-glucose-1P (M00632)
- Und-P-alpha-L-Ara4N biosynthesis, UDP-Glc => UDP-L-Ara4FN => Und-P-alpha-L-Ara4N (M00761)
- Cytochrome o ubiquinol oxidase (M00417)
- UDP-Gal biosynthesis, Gal => UDP-Gal (M00554)
- Dissimilatory nitrate reduction, nitrate => ammonia (M00530)
- Isoleucine biosynthesis, threonine => 2-oxobutanoate => isoleucine (M00570)
- Pimeloyl-ACP biosynthesis, BioC-BioH pathway, malonyl-ACP => pimeloyl-ACP (M00572)
- Galacturonate degradation, bacteria, galacturonate => pyruvate + glyceraldehyde-3P (M00631)
- F-type ATPase, prokaryotes and chloroplasts (M00157)
- Phosphate acetyltransferase-acetate kinase pathway, acetyl-CoA => acetate (M00579)
- Leucine biosynthesis, 2-oxoisovalerate => 2-oxoisocaproate (M00432)
- Fatty acid biosynthesis, initiation (M00082)
- Fatty acid biosynthesis, elongation (M00083)
- CAM (Crassulacean acid metabolism), dark (M00168)
- Pyruvate oxidation, pyruvate => acetyl-CoA (M00307)
- beta-Oxidation (M00087)
- Phosphatidylethanolamine (PE) biosynthesis, PA => PS => PE (M00093)
- Arginine biosynthesis, ornithine => arginine (M00844)
- Siroheme biosynthesis, glutamyl-tRNA => siroheme (M00846)
- Glycogen degradation, glycogen => glucose-6P (M00855)
- dTDP-L-Rha biosynthesis, Glc-1P => dTDP-L-Rha (M00793)
- Glycogen biosynthesis, glucose-1P => glycogen/starch (M00854)
- Arginine succinyltransferase pathway, arginine => glutamate (M00879)
- Lipoic acid biosynthesis, plants and bacteria, octanoyl-ACP => dihydrolipoyl-E2/H (M00881)
- Molybdenum cofactor biosynthesis, GTP => molybdenum cofactor (M00880)
- Pyrimidine deoxyribonucleotide biosynthesis, UDP => dTTP (M00938)
- Proline degradation, proline => glutamate (M00970)
- Lysine degradation, bacteria, L-lysine => succinate (M00956)
- UDP-GlcNAc biosynthesis, prokaryotes, Fru-6P => UDP-GlcNAc (M00909)
- Thiamine salvage pathway, HMP/HET => TMP (M00899)
- Ubiquinone biosynthesis, O2-independent, prokaryotes, chorismate (+ polyprenyl-PP) => ubiquinol (M00989)
- UDP-MurNAc biosynthesis, Fru-6P => UDP-MurNAc (M00995)
- GDP-L-Fuc biosynthesis, GDP-Man => GDP-L-Fuc (M01016)
- UDP-GalNAcA biosynthesis, UDP-GlcNAc => UDP-GalNAcA (M01036)
- PreQ1 biosynthesis, GTP => 7-Aminomethyl-7-deazaguanine (M00988)
- Sulfoquinovose degradation, sulfoglycolytic Embden-Meyerhof pathway, beta-sulfoquinovose => (S)-DHPS (M01049)
- UDP-ManNAcA biosynthesis, UDP-GlcNAc => UDP-ManNAcA (M01014)
- dTDP-D-Fuc4NAc biosynthesis, Glc-1P => dTDP-D-Fuc4NAc (M01025)
- GDP-Man biosynthesis, Fru-6P => GDP-Man (M01000)
